Path2Models BMID000000141905: Linoleic acid metabolism
Organism: Halorhodospira halophila (strain DSM 244 / SL1)
1 reaction and 1 gene.
The model assigns no subsystems; reactions are grouped by the KEGG pathway of their KEGG reaction, so a group may be only a fragment of its pathway. Arrows are two-way because the pipeline did not curate directions.

- 2 H2O + gamma-linolenate + an oxidized electron acceptor <=> AH2 + linoleate + dioxygen in the intracellular. Linoleoyl-CoA,hydrogen-donor:oxygen oxidoreductase (EC 1.14.19.-, 1.14.19.3), encoded by MetaCyc_GI3I_408_MONOMER.